De Novo Triacylglycerol Biosynthesis TG(20:4(8Z,11Z,14Z,17Z)/22:5(7Z,10Z,13Z,16Z,19Z)/20:4(8Z,11Z,14Z,17Z)) (SMP0026003, PW026878)

Organism: Homo sapiens
Category: Metabolite Pathway / Metabolic

Reactions and transport
1. NADH + Dihydroxyacetone phosphate + Hydrogen Ion => NAD + Glycerol 3-phosphate; catalysed by Glycerol-3-phosphate dehydrogenase [NAD(+)], cytoplasmic (GPD1)
2. Eicosatetraenoyl-CoA + Glycerol 3-phosphate => Coenzyme A + LPA(20:4(8Z,11Z,14Z,17Z)/0:0); catalysed by Glycerol-3-phosphate acyltransferase 1, mitochondrial (GPAM)
3. Clupanodonoyl-CoA + LPA(20:4(8Z,11Z,14Z,17Z)/0:0) => Coenzyme A + PA(20:4(8Z,11Z,14Z,17Z)/22:5(7Z,10Z,13Z,16Z,19Z)); catalysed by 1-acyl-sn-glycerol-3-phosphate acyltransferase alpha (AGPAT1)
4. Water + PA(20:4(8Z,11Z,14Z,17Z)/22:5(7Z,10Z,13Z,16Z,19Z)) => DG(20:4(8Z,11Z,14Z,17Z)/22:5(7Z,10Z,13Z,16Z,19Z)/0:0) + Phosphate; catalysed by Phosphatidate phosphatase LPIN1 (LPIN1)
5. DG(20:4(8Z,11Z,14Z,17Z)/22:5(7Z,10Z,13Z,16Z,19Z)/0:0) + Eicosatetraenoyl-CoA => Coenzyme A + TG(20:4(8Z,11Z,14Z,17Z)/22:5(7Z,10Z,13Z,16Z,19Z)/20:4(8Z,11Z,14Z,17Z)); catalysed by Diacylglycerol O-acyltransferase 1 (DGAT1)

Linked pathways
Glycolysis via Dihydroxyacetone phosphate

Proteins
Glycerol-3-phosphate acyltransferase 1, mitochondrial (GPAM, Q9HCL2); Glycerol-3-phosphate dehydrogenase [NAD(+)], cytoplasmic (GPD1, P21695); 1-acyl-sn-glycerol-3-phosphate acyltransferase alpha (AGPAT1, Q99943); Diacylglycerol O-acyltransferase 1 (DGAT1, O75907); Phosphatidate phosphatase LPIN1 (LPIN1, Q14693)

Metabolites
Clupanodonoyl-CoA; Coenzyme A; DG(20:4(8Z,11Z,14Z,17Z)/22:5(7Z,10Z,13Z,16Z,19Z)/0:0); Dihydroxyacetone phosphate; Eicosatetraenoyl-CoA; Glycerol 3-phosphate; Hydrogen Ion; LPA(20:4(8Z,11Z,14Z,17Z)/0:0); NAD; NADH; PA(20:4(8Z,11Z,14Z,17Z)/22:5(7Z,10Z,13Z,16Z,19Z)); Phosphate; TG(20:4(8Z,11Z,14Z,17Z)/22:5(7Z,10Z,13Z,16Z,19Z)/20:4(8Z,11Z,14Z,17Z)); Water

Summary
A triglyceride (TG, triacylglycerol, TAG, or triacylglyceride) is an ester derived from glycerol and three fatty acids. Triglycerides are the main constituents of body fat in humans and other animals, as well as vegetable fat. They are also present in the blood to enable the bidirectional transference of adipose fat and blood glucose from the liver, and are a major component of human skin oils. (Wikipedia) De novo biosynthesis of triglycerides is also known as the phosphatidic acid pathway, and it is mainly associated with the liver and adipose tissue. All membrane-localized enzymes are coloured dark green in the image. First, dihydroxyacetone phosphate (or glycerone phosphate) from glycolysis is used by the cytosolic enzyme glycerol-3-phosphate dehydrogenase [NAD(+)] to synthesize sn-glycerol 3-phosphate. Second, the mitochondrial outer membrane enzyme glycerol-3-phosphate acyltransferase esterifies an acyl-group to the sn-1 position of sn-glycerol 3-phosphate to form 1-acyl-sn-glycerol 3-phosphate (lysophosphatidic acid or LPA). The next three steps are localized to the endoplasmic reticulum membrane. The enzyme 1-acyl-sn-glycerol-3-phosphate acyltransferase converts LPA into phosphatidic acid (1,2-diacyl-sn-glycerol 3-phosphate) by esterifying an acyl-group to the sn-2 position of the glycerol backbone. Next, magnesium-dependent phosphatidate phosphatase catalyzes the conversion of phosphatidic acid into diacylglycerol. Last, the enzyme diacylglycerol O-acyltransferase synthesizes triacylglycerol from diacylglycerol and a fatty acyl-CoA.

References
PMID 18238778, PMID 21873652, PMID 16214399, PMID 8944226, PMID 24549054, PMID 7772607, PMID 14702039, PMID 17974005